One subsystem of SRR9220153.asm1 (Gibbons-Lab/2021_microbiome_course_data), a genome-scale metabolic model of an organism or community that the file does not name: 7 reactions and 12 genes.
The model file names no subsystems; reactions are grouped by the subsystem or pathway that their identifiers have in BiGG, VMH, KEGG or MetaCyc, so a group may be only a fragment of its pathway.

- 3-Hydroxypropanal + H+ + Nicotinamide adenine dinucleotide - reduced <-> 1,3-Propanediol + Nicotinamide adenine dinucleotide in the cytosol. 1,3-propanediol dehydrogenase (EC 1.1.1.202), encoded by k141_230_11. Rhea 23188, 23189; KEGG R03119; MetaNetX MNXR94691.
- Flavin adenine dinucleotide oxidized + Glycerol 3-phosphate <-> Dihydroxyacetone phosphate + Flavin adenine dinucleotide reduced in the cytosol. Glycerol-3-phosphate dehydrogenase (FAD) (EC 1.1.5.3, 1.1.99.5), encoded by k141_214_83. Rhea 31283, 31284; KEGG R00848; MetaNetX MNXR99875.
- Butanoyl-CoA <-> Isobutyryl-CoA in the cytosol. Isobutyryl-CoA mutase (EC 5.4.99.13), encoded by k141_78_7. Rhea 13141, 13142; KEGG R01181; MetaNetX MNXR100777.
- Myo-Inositol + Nicotinamide adenine dinucleotide -> 2-Inosose + H+ + Nicotinamide adenine dinucleotide - reduced in the cytosol. Inositol 2-dehydrogenase (EC 1.1.1.18), encoded by k141_253_73. Rhea 16949, 16950; KEGG R01183; MetaNetX MNXR100842.
- Acetoacetate + Succinyl-CoA <-> Acetoacetyl-CoA + Succinate in the cytosol. 3-oxoacid CoA-transferase (Succinyl-CoA: acetoacetate) (EC 2.8.3.5), encoded by k141_78_4 or (k141_111_31 and k141_111_32). Rhea 25480, 25481; KEGG R00410; MetaNetX MNXR102148.
- 2 H+ [periplasm] + Menaquinone 8 [cytosol] + Succinate [cytosol] -> Fumarate [cytosol] + 2 H+ [cytosol] + Menaquinol 8 [cytosol]. Fumarate reductase / succinate dehydrogenase (irreversible) (periplasmic, membrane potential dissipating), encoded by k141_207_31. MetaNetX MNXR99638.
- ATP + Phosphate + Pyruvate -> AMP + H+ + Phosphoenolpyruvate + Diphosphate in the cytosol. Pyruvate,phosphate dikinase. (EC 2.7.9.1), encoded by k141_196_8 or k141_289_14 or k141_292_45 or k141_55_12. Rhea 10756, 10757; KEGG R00206; MetaNetX MNXR103107.

Subsystem: Central Metabolism